One subsystem of Cecum.out.p_ctg.gfa.seq.fa.len.circular.fa.152 (ParkinsonLab/ChickenGIT_modeling), a genome-scale metabolic model of an organism or community that the file does not name: 9 reactions and 2 genes.

reaction | equation | compartment | EC | gene rule | PMID
alpha-D-Glucose 1-phosphate 1,6-phosphomutase | Glucose-1-phosphate ⇌ D-glucose-6-phosphate | cytosol | 5.4.2.2, 2.7.5.1 | Cecum_out_p_ctg_gfa_seq_fa_len_circular__246466_244928 | -
D-glucose-6-phosphate aldose-ketose-isomerase | D-glucose-6-phosphate ⇌ D-fructose-6-phosphate | cytosol | 5.3.1.9 | Cecum_out_p_ctg_gfa_seq_fa_len_circular__280568_281899 | -
beta-D-Glucose 6-phosphate ketol-isomerase | beta-D-Glucose 6-phosphate ⇌ D-fructose-6-phosphate | cytosol | 5.3.1.9 | Cecum_out_p_ctg_gfa_seq_fa_len_circular__280568_281899 | -
alpha-D-Glucose 6-phosphate ketol-isomerase | D-glucose-6-phosphate ⇌ beta-D-Glucose 6-phosphate | cytosol | 5.3.1.9 | Cecum_out_p_ctg_gfa_seq_fa_len_circular__280568_281899 | -
alpha-D-glucose 1,6-phosphomutase | Glucose-1-phosphate ⇌ beta-D-Glucose 6-phosphate | cytosol | 5.4.2.2, 2.7.5.1 | Cecum_out_p_ctg_gfa_seq_fa_len_circular__246466_244928 | -
D-Ribose 1,5-phosphomutase | Ribose 1-phosphate ⇌ ribose-5-phosphate | cytosol | 5.4.2.2, 2.7.5.1 | Cecum_out_p_ctg_gfa_seq_fa_len_circular__246466_244928 | -
alpha-D-Hexose 1-phosphate 1,6-phosphomutase | alpha-D-Hexose 1-phosphate ⇌ alpha-D-Hexose 6-phosphate | cytosol | 5.4.2.2, 2.7.5.1 | Cecum_out_p_ctg_gfa_seq_fa_len_circular__246466_244928 | -
D-Ribose 1,5-phosphomutase | Ribose 1-phosphate ⇌ alpha-D-Ribose 5-phosphate | cytosol | 5.4.2.2, 2.7.5.1 | Cecum_out_p_ctg_gfa_seq_fa_len_circular__246466_244928 | -
alpha-D-Glucose 6-phosphate ketol-isomerase | 6-O-phosphonato-alpha-D-glucopyranose ⇌ 6-O-phosphonato-beta-D-fructofuranose | cytosol | 5.3.1.9 | Cecum_out_p_ctg_gfa_seq_fa_len_circular__280568_281899 | -

Genes: Cecum_out_p_ctg_gfa_seq_fa_len_circular__280568_281899, Cecum_out_p_ctg_gfa_seq_fa_len_circular__246466_244928

Subsystem: sucrose degradation II (sucrose synthase)